One subsystem of JB_bin_3_pep (JianfengLiu1/Biohydrogen_GEMs_iMeta), a genome-scale metabolic model of an organism or community that the file does not name: 31 reactions and 15 genes.
The model file names no subsystems; reactions are grouped by the subsystem or pathway that their identifiers have in BiGG, VMH, KEGG or MetaCyc, so a group may be only a fragment of its pathway.

- 2-Acyl-sn-glycero-3-phosphoethanolamine (n-C12:0) [periplasm] → 2-Acyl-sn-glycero-3-phosphoethanolamine (n-C12:0) [cytosol]. 2-Acyl-sn-glycero-3-phosphoethanolamine (n-C12:0) transporter via facilitated diffusion (periplasm), no gene assigned.
- 2-Acyl-sn-glycero-3-phosphoethanolamine (n-C16:1) [periplasm] → 2-Acyl-sn-glycero-3-phosphoethanolamine (n-C16:1) [cytosol]. 2-Acyl-sn-glycero-3-phosphoethanolamine (n-C16:1) transporter via facilitated diffusion (periplasm), no gene assigned.
- D-Allose [periplasm] + ATP [cytosol] + H2O [cytosol] → ADP [cytosol] + D-Allose [cytosol] + H+ [cytosol] + Phosphate [cytosol]. D-allose transport via ABC system (periplasm), encoded by JB_bin_3_GM001389 and JB_bin_3_GM001392 and JB_bin_3_GM001393.
- Butanol [periplasm] + H+ [periplasm] → Butanol [cytosol] + H+ [cytosol]. Butanol transport via proton symport (periplasm), no gene assigned.
- CO2 [periplasm] ⇌ CO2 [cytosol]. CO2 transporter via diffusion (periplasm), spontaneous (no gene).
- Carbon monoxide [periplasm] ⇌ Carbon monoxide [cytosol]. Co transport via diffusion (periplasm to cytosol), spontaneous (no gene).
- ATP [cytosol] + D-Galactose [periplasm] + H2O [cytosol] → ADP [cytosol] + D-Galactose [cytosol] + H+ [cytosol] + Phosphate [cytosol]. D-galactose transport via ABC system (periplasm) (EC 3.6.3.17), encoded by (JB_bin_3_GM000450 and JB_bin_3_GM000452) or (JB_bin_3_GM000450 and JB_bin_3_GM000451 and JB_bin_3_GM000452).
- ATP [cytosol] + D-Glucose [periplasm] + H2O [cytosol] → ADP [cytosol] + D-Glucose [cytosol] + H+ [cytosol] + Phosphate [cytosol]. D-glucose transport via ABC system (periplasm) (EC 3.6.3.17), encoded by (JB_bin_3_GM000450 and JB_bin_3_GM000452) or (JB_bin_3_GM000450 and JB_bin_3_GM000451 and JB_bin_3_GM000452).
- Glycine betaine [cytosol] + H+ [periplasm] → Glycine betaine [periplasm] + H+ [cytosol]. Glycine betaine transport via proton antiport (periplasm), no gene assigned.
- Glycerol [cytosol] ⇌ Glycerol [periplasm]. Glycerol transport via channel (periplasm), spontaneous (no gene).
- H2O [periplasm] ⇌ H2O [cytosol]. H2O transport via diffusion (periplasm), spontaneous (no gene).
- H+ [periplasm] + Lactose [cytosol] → H+ [cytosol] + Lactose [periplasm]. Lactose transport via proton aniport (periplasm), no gene assigned.
- ATP [cytosol] + H2O [cytosol] + L-Leucine [periplasm] → ADP [cytosol] + H+ [cytosol] + L-Leucine [cytosol] + Phosphate [cytosol]. L-leucine transport via ABC system (periplasm), encoded by JB_bin_3_GM000317.
- Methanol [periplasm] ⇌ Methanol [cytosol]. Methanol reversible transport via diffusion (periplasm), spontaneous (no gene).
- ATP [cytosol] + H2O [cytosol] + Phosphatidylethanolamine (didodecanoyl, n-C12:0) [cytosol] → ADP [cytosol] + H+ [cytosol] + Phosphatidylethanolamine (didodecanoyl, n-C12:0) [periplasm] + Phosphate [cytosol]. Phosphatidylethanolamine transport via ABC system (n-C12:0, periplasm), encoded by JB_bin_3_GM001752 or JB_bin_3_GM002044.
- ATP [cytosol] + H2O [cytosol] + Phosphatidylethanolamine (dihexadec-9enoyl, n-C16:1) [cytosol] → ADP [cytosol] + H+ [cytosol] + Phosphatidylethanolamine (dihexadec-9enoyl, n-C16:1) [periplasm] + Phosphate [cytosol]. Phosphatidylethanolamine transport via ABC system (n-C16:1, periplasm), encoded by JB_bin_3_GM001752 or JB_bin_3_GM002044.
- ATP [cytosol] + H2O [cytosol] + Phosphatidylglycerol (didodecanoyl, n-C12:0) [cytosol] → ADP [cytosol] + H+ [cytosol] + Phosphatidylglycerol (didodecanoyl, n-C12:0) [periplasm] + Phosphate [cytosol]. Phosphatidylglycerol transport via ABC system (n-C12:0, periplasm), encoded by JB_bin_3_GM001752 or JB_bin_3_GM002044.
- ATP [cytosol] + H2O [cytosol] + Phosphatidylglycerol (dihexadec-9-enoyl, n-C16:1) [cytosol] → ADP [cytosol] + H+ [cytosol] + Phosphatidylglycerol (dihexadec-9-enoyl, n-C16:1) [periplasm] + Phosphate [cytosol]. Phosphatidylglycerol transport via ABC system (n-C16:1, periplasm), encoded by JB_bin_3_GM001752 or JB_bin_3_GM002044.
- ATP [cytosol] + H2O [cytosol] + Phosphatidylglycerophosphate (didodecanoyl, n-C12:0) [cytosol] → ADP [cytosol] + H+ [cytosol] + Phosphatidylglycerophosphate (didodecanoyl, n-C12:0) [periplasm] + Phosphate [cytosol]. Phosphatidylglycerophosphate transport via ABC system (n-C12:0, periplasm), encoded by JB_bin_3_GM001752 or JB_bin_3_GM002044.
- ATP [cytosol] + H2O [cytosol] + Phosphatidylglycerophosphate (dihexadec-9-enoyl, n-C16:1) [cytosol] → ADP [cytosol] + H+ [cytosol] + Phosphatidylglycerophosphate (dihexadec-9-enoyl, n-C16:1) [periplasm] + Phosphate [cytosol]. Phosphatidylglycerophosphate transport via ABC system (n-C16:1, periplasm), encoded by JB_bin_3_GM001752 or JB_bin_3_GM002044.
- Sodium [periplasm] + Propionate (n-C3:0) [periplasm] → Sodium [cytosol] + Propionate (n-C3:0) [cytosol]. Na+/Propionate symporter (periplasm), encoded by JB_bin_3_GM001251.
- Sodium [periplasm] + L-Proline [periplasm] → Sodium [cytosol] + L-Proline [cytosol]. Na+/Proline-L symporter (periplasm), encoded by JB_bin_3_GM001251.
- ATP [cytosol] + H2O [cytosol] + Putrescine [periplasm] → ADP [cytosol] + H+ [cytosol] + Phosphate [cytosol] + Putrescine [cytosol]. Putrescine transport via ABC system (periplasm) (EC 3.6.3.31), encoded by JB_bin_3_GM000407.
- ATP [cytosol] + H2O [cytosol] + D-Ribose [periplasm] → ADP [cytosol] + H+ [cytosol] + Phosphate [cytosol] + D-Ribose [cytosol]. D-ribose transport via ABC system (periplasm) (EC 3.6.3.17), encoded by JB_bin_3_GM000640 or (JB_bin_3_GM001389 and JB_bin_3_GM001392 and JB_bin_3_GM001393).
- ATP [cytosol] + H2O [cytosol] + L-Threonine [periplasm] → ADP [cytosol] + H+ [cytosol] + Phosphate [cytosol] + L-Threonine [cytosol]. L-threonine transport via ABC system (periplasm), encoded by JB_bin_3_GM000317.
- ATP [cytosol] + Calcium [cytosol] + H2O [cytosol] → ADP [cytosol] + Calcium [periplasm] + H+ [cytosol] + Phosphate [cytosol]. Calcium transport via ABC system (periplasm) (EC 3.6.3.8), no gene assigned.
- ATP [cytosol] + Calcium [periplasm] + H2O [cytosol] → ADP [cytosol] + Calcium [cytosol] + H+ [cytosol] + Phosphate [cytosol]. Calcium transport via ABC system (periplasm) (EC 3.6.3.8), encoded by JB_bin_3_GM000903.
- H+ [periplasm] + Melibiose [periplasm] → H+ [cytosol] + Melibiose [cytosol]. Melibiose transport in via symport (periplasm), encoded by JB_bin_3_GM000071 or JB_bin_3_GM001931.
- H+ [periplasm] + Melibiose [cytosol] → H+ [cytosol] + Melibiose [periplasm]. Melibiose transport in via antiport (periplasm), no gene assigned.
- ATP [cytosol] + H2O [cytosol] + L-Valine [periplasm] → ADP [cytosol] + H+ [cytosol] + Phosphate [cytosol] + L-Valine [cytosol]. L-valine transport via ABC system (periplasm), encoded by JB_bin_3_GM000317.
- H+ [periplasm] + L-Valine [cytosol] → H+ [cytosol] + L-Valine [periplasm]. L-valine transport out via proton antiport (periplasm), no gene assigned.

Genes: JB_bin_3_GM001389, JB_bin_3_GM001392, JB_bin_3_GM001393, JB_bin_3_GM000903, JB_bin_3_GM000450, JB_bin_3_GM000452, JB_bin_3_GM000451, JB_bin_3_GM000317, JB_bin_3_GM000071, JB_bin_3_GM001931, JB_bin_3_GM001752, JB_bin_3_GM002044, JB_bin_3_GM001251, JB_bin_3_GM000407, JB_bin_3_GM000640

Subsystem: Transport, Inner Membrane